One subsystem of bin1.mdl (vicru93/Community-scale-metabolic-modelling-in-AD), a genome-scale metabolic model of an organism or community that the file does not name: 9 reactions and 8 genes.
The model file names no subsystems; reactions are grouped by the subsystem or pathway that their identifiers have in BiGG, VMH, KEGG or MetaCyc, so a group may be only a fragment of its pathway.

1. 5-methyltetrahydrofolate:NADP+ oxidoreductase, EC 1.5.1.20
   NADP + 5-Methyltetrahydrofolate ⇌ NADPH + H+ + 5-10-Methylenetetrahydrofolate  (cytosol)
   Genes: bin1_IDBA_re-assembly_contigs.fa_assembly.RAST.CDS.1839

2. 5,10-methylenetetrahydrofolate:NADP+ oxidoreductase, EC 1.5.1.5
   NADP + 5-10-Methylenetetrahydrofolate ⇌ NADPH + 5-10-Methenyltetrahydrofolate  (cytosol)
   Genes: bin1_IDBA_re-assembly_contigs.fa_assembly.RAST.CDS.132

3. 5,10-Methenyltetrahydrofolate 5-hydrolase(decyclizing), EC 3.5.4.9
   H2O + 5-10-Methenyltetrahydrofolate ⇌ H+ + 10-Formyltetrahydrofolate  (cytosol)
   Genes: bin1_IDBA_re-assembly_contigs.fa_assembly.RAST.CDS.132

4. S-Aminomethyldihydrolipoylprotein:(6S)-tetrahydrofolate aminomethyltransferase (ammonia-forming), EC 2.1.2.10
   H2O + 5-10-Methenyltetrahydrofolate ⇌ H+ + 5-Formyltetrahydrofolate  (cytosol)
   Genes: bin1_IDBA_re-assembly_contigs.fa_assembly.RAST.CDS.97_mRNA and bin1_IDBA_re-assembly_contigs.fa_assembly.RAST.CDS.97

5. 5-Formyltetrahydrofolate cyclo-ligase (ADP-forming), EC 6.3.3.2
   ATP + 5-Formyltetrahydrofolate → ADP + Phosphate + 5-10-Methenyltetrahydrofolate  (cytosol)
   Genes: bin1_IDBA_re-assembly_contigs.fa_assembly.RAST.CDS.633_mRNA and bin1_IDBA_re-assembly_contigs.fa_assembly.RAST.CDS.633

6. 5-methyltetrahydrofolate:NAD+ oxidoreductase, EC 1.5.1.20
   NAD + 5-Methyltetrahydrofolate ⇌ NADH + H+ + 5-10-Methylenetetrahydrofolate  (cytosol)
   Genes: bin1_IDBA_re-assembly_contigs.fa_assembly.RAST.CDS.1839

7. Dihydrofolate:NADP+ oxidoreductase, EC 1.5.1.3
   Folate + NADPH + H+ → NADP + Dihydrofolate  (cytosol)

8. 5,6,7,8-Tetrahydrofolate:NADP+ oxidoreductase, EC 1.5.1.3
   NADPH + H+ + Dihydrofolate → NADP + Tetrahydrofolate  (cytosol)

9. Formate:tetrahydrofolate ligase (ADP-forming), EC 6.3.4.3
   ATP + Formate + Tetrahydrofolate → ADP + Phosphate + 10-Formyltetrahydrofolate  (cytosol)
   Genes: bin1_IDBA_re-assembly_contigs.fa_assembly.RAST.CDS.952_mRNA and bin1_IDBA_re-assembly_contigs.fa_assembly.RAST.CDS.952

Subsystem: One carbon pool by folate